KBase model GCF_001648175.1: Sulfur metabolism
Organism: Halotalea alkalilenta
5 reactions and 7 genes.
The model file names no subsystems; reactions are grouped by the subsystem or pathway that their identifiers have in BiGG, VMH, KEGG or MetaCyc, so a group may be only a fragment of its pathway.

- APS + trdrd -> AMP + H+ + Sulfite + trdox in the cytosol. AMP,sulfite:thioredoxin-disulfide oxidoreductase(adenosine-5'-phosphosulfate-forming) (EC 1.8.4.10), encoded by A5892_RS14540.
- HCN + H2S2O3 <-> H+ + Sulfite + Thiocyanate in the cytosol. thiosulfate:cyanide sulfurtranserase (EC 2.8.1.1), encoded by A5892_RS14595.
- 3 H2O + 3 NADP + H2S <-> 3 NADPH + 3 H+ + Sulfite in the cytosol. hydrogen-sulfide:NADP+ oxidoreductase (EC 1.8.1.2, 1.8.2.2), encoded by A5892_RS09965 and A5892_RS09970.
- 3-phosphoadenylylsulfate + trdrd -> Adenosine 3-5-bisphosphate + H+ + Sulfite + trdox in the cytosol. adenosine 3',5'-bisphosphate,sulfite:oxidized-thioredoxin oxidoreductase (3'-phosphoadenosine-5'-phosphosulfate -forming) (EC 1.8.4.8), encoded by A5892_RS14540.
- O2 + FMNH2 + methanesulfonate -> H2O + FMN + Formaldehyde + H+ + Sulfite in the cytosol. FMNH2-dependent monooxygenase (methanesulfonate) (EC 1.14.14.34), encoded by A5892_RS12040 and A5892_RS17915 and A5892_RS19060.

Genes: A5892_RS14540, A5892_RS14595, A5892_RS12040, A5892_RS17915, A5892_RS19060, A5892_RS09965, A5892_RS09970